# Nitrotoluene degradation - Photorhabdus laumondii subsp. laumondii DSPV002N
KEGG pathway plum00633
Organism: Photorhabdus laumondii subsp. laumondii DSPV002N (Prokaryotes > Bacteria > Enterobacteria > Photorhabdus)
Projected from a reference pathway through KEGG orthologs, so not all of it need apply to this organism.
Class: Metabolism > Xenobiotics biodegradation and metabolism

[Reactions]
  Trinitrotoluene => 4-Hydroxylamino-2,6-dinitrotoluene. Trinitrotoluene + 2 NADPH + 2 H+ <=> 4-Hydroxylamino-2,6-dinitrotoluene + 2 NADP+ + H2O (R08014, EC 1.-.-.-). Catalysed by N-ethylmaleimide reductase: A4R40_07745.
  Trinitrotoluene => 4-Hydroxylamino-2,6-dinitrotoluene. Trinitrotoluene + 2 NADH + 2 H+ <=> 4-Hydroxylamino-2,6-dinitrotoluene + 2 NAD+ + H2O (R08017, EC 1.-.-.-). Catalysed by N-ethylmaleimide reductase: A4R40_07745.
  Trinitrotoluene => 2-Hydroxylamino-4,6-dinitrotoluene. Trinitrotoluene + 2 NADH + 2 H+ <=> 2-Hydroxylamino-4,6-dinitrotoluene + 2 NAD+ + H2O (R08042, EC 1.-.-.-). Catalysed by N-ethylmaleimide reductase: A4R40_07745.

[Compounds on the reference map, across all species]
4-Cresol; (S)-Methylmalonate semialdehyde; 2,4-Dinitrotoluene; 2,4-Diaminotoluene; Trinitrotoluene; 4-Hydroxylamino-2,6-dinitrotoluene; 2-Hydroxylamino-4,6-dinitrotoluene; 4-Amino-2,6-dinitrotoluene; 2-Amino-4,6-dinitrotoluene; 2,4-Diamino-6-nitrotoluene; 2,6-Diamino-4-nitrotoluene; 2-Amino-4-nitrotoluene; 2,4-Diamino-6-hydroxylaminotoluene; 2,4,6-Triaminotoluene; 2,4,6-Trihydroxytoluene; 2,4-Dihydroxylamino-6-nitrotoluene; 4-Amino-2-hydroxylamino-6-nitrotoluene; 4,4',6,6'-Tetranitro-2,2'-azoxytoluene; 2,4',6,6'-Tetranitro-2',4-azoxytoluene; 2,2',6,6'-Tetranitro-4,4'-azoxytoluene; 2-Amino-5-hydroxyl-4-hydroxylamino-6-nitrotoluene; 4-Acetamido-2-amino-6-nitrotoluene; 4-Methyl-5-nitrocatechol; 2-Hydroxy-5-methylquinone; 2,4,5-Trihydroxytoluene; cis,cis-2,4-Dihydroxy-5-methyl-6-oxo-2,4-hexadienoate; 4-Amino-2-nitrotoluene

[Related pathways]
  Valine, leucine and isoleucine degradation; Toluene degradation
